Path2Models BMID000000140822: Tropane, piperidine and pyridine alkaloid biosynthesis
Organism: Pantoea ananatis LMG 5342
5 reactions and 8 genes.
The model assigns no subsystems; reactions are grouped by the KEGG pathway of their KEGG reaction, so a group may be only a fragment of its pathway. Arrows are two-way because the pipeline did not curate directions.

1. L-Phenylalanine:2-oxoglutarate aminotransferase, EC 2.6.1.1, 2.6.1.24, 2.6.1.42, 2.6.1.5, 2.6.1.57, 2.6.1.58, 2.6.1.60, 2.6.1.7, 2.6.1.9
   2-oxoglutarate + L-phenylalanine <-> keto-phenylpyruvate + L-glutamate  (intracellular)
   Genes: PANA5342_4154 or PANA5342_1617 or PANA5342_2588 or MetaCyc_GJWO_4219_MONOMER or MetaCyc_GJWO_2630_MONOMER or MetaCyc_GJWO_2954_MONOMER
   KEGG R00694

2. L-phenylalanine:pyruvate aminotransferase, EC 2.6.1.58
   pyruvate + L-phenylalanine <-> keto-phenylpyruvate + L-alanine zwitterion  (intracellular)
   Genes: PANA5342_1617 or PANA5342_2588 or PANA5342_4154
   KEGG R00692

3. L-Lysine:NAD+ 6-oxidoreductase (deaminating), EC 1.4.1.18
   H2O + L-lysinium(1+) + NAD(+) <-> H(+) + NADH(2-) + NH4(+) + allysine zwitterion  (intracellular)
   KEGG R00446

4. (S)-2-Amino-6-oxohexanoate hydro-lyase (spontaneous), EC 1.4.1.18
   H(+) + H2O + L-1-piperideine-6-carboxylate <-> allysine zwitterion  (intracellular)
   KEGG R02317

5. L-lysine carboxy-lyase (cadaverine-forming), EC 4.1.1.18
   H(+) + L-lysinium(1+) <-> CO(2) + cadaverine  (intracellular)
   Genes: MetaCyc_GJWO_3558_MONOMER or MetaCyc_GJWO_3824_MONOMER
   KEGG R00462

Genes: PANA5342_4154, PANA5342_1617, PANA5342_2588, MetaCyc_GJWO_4219_MONOMER, MetaCyc_GJWO_2630_MONOMER, MetaCyc_GJWO_2954_MONOMER, MetaCyc_GJWO_3558_MONOMER, MetaCyc_GJWO_3824_MONOMER